A KEGG organism pathway
Organism: Zobellella denitrificans (Prokaryotes > Bacteria > other Gammaproteobacteria > Zobellella) (part 5 of 9)
Derived from the reference map by orthology, which does not show that the pathway is active here.

Reaction sequence 73
(1) L-Proline <=> (S)-1-Pyrroline-5-carboxylate. L-Proline + Quinone <=> (S)-1-Pyrroline-5-carboxylate + Hydroquinone (R01253, EC 1.5.5.2). Catalysed by RHH-type transcriptional regulator, proline utilization regulon repressor / proline dehydrogenase / delta 1-pyrroline-5-carboxylate dehydrogenase: AN401_01990, AN401_07925.
(2) (S)-1-Pyrroline-5-carboxylate <=> L-Glutamate 5-semialdehyde. L-Glutamate 5-semialdehyde <=> (S)-1-Pyrroline-5-carboxylate + H2O (R03314). Non-enzymatic.
(3) L-Glutamate 5-semialdehyde <=> L-Glutamate. L-Glutamate 5-semialdehyde + NADP+ + H2O <=> L-Glutamate + NADPH + H+ (R13148, EC 1.2.1.88). Catalysed by RHH-type transcriptional regulator, proline utilization regulon repressor / proline dehydrogenase / delta 1-pyrroline-5-carboxylate dehydrogenase: AN401_01990, AN401_07925.

Reaction sequence 74 (genes listed for only part of it)
(1) CO2 + D-Ribulose 1,5-bisphosphate <=> 3-Phospho-D-glycerate. Reaction R00024. No gene is listed for this step.
(2) 3-Phospho-D-glycerate <=> 3-Phospho-D-glyceroyl phosphate. Reaction R01512 (AN401_06355), as in step 7 of reaction sequence 11.
(3) 3-Phospho-D-glyceroyl phosphate <=> D-Glyceraldehyde 3-phosphate. Reaction R01061 (AN401_05065, AN401_05075), as in step 6 of reaction sequence 11.
(4) D-Glyceraldehyde 3-phosphate <=> Glycerone phosphate. Reaction R01015 (AN401_09710), as in step 5 of reaction sequence 11.
(5) D-Glyceraldehyde 3-phosphate + Glycerone phosphate <=> D-Fructose 1,6-bisphosphate. Reaction R01068 (AN401_06360), as in step 4 of reaction sequence 11.
(6) D-Fructose 1,6-bisphosphate <=> D-Fructose 6-phosphate. Reaction R00762 (AN401_07945, AN401_18285, AN401_12170), as in step 8 of reaction sequence 18.
(7) D-Fructose 6-phosphate + D-Glyceraldehyde 3-phosphate <=> D-Erythrose 4-phosphate + D-Xylulose 5-phosphate. Reaction R01067 (AN401_05245, AN401_08025, AN401_08065, AN401_08070), as in step 1 of reaction sequence 43.
(8) D-Erythrose 4-phosphate + Glycerone phosphate <=> Sedoheptulose 1,7-bisphosphate. Sedoheptulose 1,7-bisphosphate <=> Glycerone phosphate + D-Erythrose 4-phosphate (R01829, EC 4.1.2.13). Catalysed by fructose-bisphosphate aldolase, class II: AN401_06360.
(9) From the product of step 7: D-Erythrose 4-phosphate + D-Fructose 6-phosphate <=> Sedoheptulose 7-phosphate + D-Glyceraldehyde 3-phosphate. Reaction R08575 (AN401_05915, AN401_08020), as in step 2 of reaction sequence 43.
(10) From the product of step 8: Sedoheptulose 1,7-bisphosphate <=> Sedoheptulose 7-phosphate. Reaction R01845. No gene is listed for this step.
(11) Sedoheptulose 7-phosphate + D-Glyceraldehyde 3-phosphate <=> D-Ribose 5-phosphate + D-Xylulose 5-phosphate. Reaction R01641 (AN401_05245, AN401_08025, AN401_08065, AN401_08070), as in step 3 of reaction sequence 43.
(12) D-Ribose 5-phosphate <=> D-Ribulose 5-phosphate. Reaction R01056 (AN401_06500, AN401_08050), as in step 5 of reaction sequence 43.
(13) From the product of step 11: D-Xylulose 5-phosphate <=> D-Ribulose 5-phosphate. Reaction R01529 (AN401_15445), as in step 4 of reaction sequence 43.
(14) D-Ribulose 5-phosphate <=> D-Ribulose 1,5-bisphosphate. ATP + D-Ribulose 5-phosphate <=> ADP + D-Ribulose 1,5-bisphosphate (R01523, EC 2.7.1.19). Catalysed by phosphoribulokinase: AN401_03385.

Reaction sequence 75 (genes listed for only part of it)
(1) Acetyl-CoA <=> Pyruvate. Reaction R01196 or R10866. No gene is listed for this step.
(2) Pyruvate <=> Phosphoenolpyruvate. ATP + Pyruvate + H2O <=> AMP + Phosphoenolpyruvate + Orthophosphate (R00199, EC 2.7.9.2). Catalysed by pyruvate, water dikinase: AN401_10225.
(3) Phosphoenolpyruvate <=> Oxaloacetate. Orthophosphate + Oxaloacetate <=> H2O + Phosphoenolpyruvate + CO2 (R00345, EC 4.1.1.31). Catalysed by phosphoenolpyruvate carboxylase: AN401_17855.
(4) Oxaloacetate <=> (S)-Malate. Reaction R00342 (AN401_15830), as in step 10 of reaction sequence 4.
(5) (S)-Malate <=> Fumarate. Reaction R01082 (AN401_08785, aspA), as in step 9 of reaction sequence 4.
(6) Fumarate <=> Succinate. Reaction R02164 (sdhA, sdhB, AN401_12155, sdhD, AN401_03915, AN401_03910, AN401_03905, AN401_03900), as in step 8 of reaction sequence 4.
(7) Succinate <=> Succinyl-CoA. Reaction R00405 (AN401_12120, sucC), as in step 7 of reaction sequence 4.
(8) Succinyl-CoA <=> 2-Oxoglutarate. Reaction R01197. No gene is listed for this step.
(9) 2-Oxoglutarate <=> Isocitrate. Reaction R00267 (AN401_12880, AN401_17080), as in step 3 of reaction sequence 4.
(10) Isocitrate <=> cis-Aconitate. Reaction R01900 (AN401_14075, AN401_15900, AN401_06475, AN401_07800), as in step 2 of reaction sequence 4.
(11) cis-Aconitate <=> Citrate. Reaction R01325 (AN401_14075, AN401_15900, AN401_06475, AN401_07800), as in step 2 of reaction sequence 4.
(12) Citrate <=> (3S)-Citryl-CoA. Reaction R01322. No gene is listed for this step.
(13) (3S)-Citryl-CoA <=> Oxaloacetate + Acetyl-CoA. Reaction R00354. No gene is listed for this step.

Reaction sequence 76
(1) Phenylacetic acid <=> Phenylacetyl-CoA. ATP + Phenylacetic acid + CoA <=> AMP + Diphosphate + Phenylacetyl-CoA (R02539, EC 6.2.1.30). Catalysed by phenylacetate-CoA ligase: AN401_12585.
(2) Phenylacetyl-CoA <=> 2-(1,2-Epoxy-1,2-dihydrophenyl)acetyl-CoA. Phenylacetyl-CoA + Oxygen + NADPH + H+ <=> 2-(1,2-Epoxy-1,2-dihydrophenyl)acetyl-CoA + H2O + NADP+ (R09838, EC 1.14.13.149). Catalysed by ring-1,2-phenylacetyl-CoA epoxidase subunit PaaA: paaA (AN401_12635); ring-1,2-phenylacetyl-CoA epoxidase subunit PaaB: paaB (AN401_12630); ring-1,2-phenylacetyl-CoA epoxidase subunit PaaC: AN401_12625; ring-1,2-phenylacetyl-CoA epoxidase subunit PaaD: AN401_12620; ring-1,2-phenylacetyl-CoA epoxidase subunit PaaE: AN401_12615.
(3) 2-(1,2-Epoxy-1,2-dihydrophenyl)acetyl-CoA <=> 2-Oxepin-2(3H)-ylideneacetyl-CoA (R09837, EC 5.3.3.18). Catalysed by 2-(1,2-epoxy-1,2-dihydrophenyl)acetyl-CoA isomerase: AN401_12605.
(4) 2-Oxepin-2(3H)-ylideneacetyl-CoA <=> 3-Oxo-5,6-dehydrosuberyl-CoA semialdehyde. 2-Oxepin-2(3H)-ylideneacetyl-CoA + H2O <=> 3-Oxo-5,6-dehydrosuberyl-CoA semialdehyde (R09836, EC 3.3.2.12). Catalysed by oxepin-CoA hydrolase / 3-oxo-5,6-dehydrosuberyl-CoA semialdehyde dehydrogenase: AN401_12640.
(5) 3-Oxo-5,6-dehydrosuberyl-CoA semialdehyde <=> 3-Oxo-5,6-dehydrosuberyl-CoA. 3-Oxo-5,6-dehydrosuberyl-CoA semialdehyde + NADP+ + H2O <=> 3-Oxo-5,6-dehydrosuberyl-CoA + NADPH + H+ (R09820, EC 1.2.1.91). Catalysed by oxepin-CoA hydrolase / 3-oxo-5,6-dehydrosuberyl-CoA semialdehyde dehydrogenase: AN401_12640.
(6) 3-Oxo-5,6-dehydrosuberyl-CoA <=> 5-Carboxy-2-pentenoyl-CoA. 3-Oxo-5,6-dehydrosuberyl-CoA + CoA <=> 5-Carboxy-2-pentenoyl-CoA + Acetyl-CoA (R09839, EC 2.3.1.223). Catalysed by 2-(1,2-epoxy-1,2-dihydrophenyl)acetyl-CoA isomerase: AN401_12605.
(7) 5-Carboxy-2-pentenoyl-CoA <=> (3S)-3-Hydroxyadipyl-CoA. 5-Carboxy-2-pentenoyl-CoA + H2O <=> (3S)-3-Hydroxyadipyl-CoA (R06942, EC 4.2.1.17). Catalysed by enoyl-CoA hydratase: AN401_12610; 3-hydroxyacyl-CoA dehydrogenase / enoyl-CoA hydratase / 3-hydroxybutyryl-CoA epimerase: fadJ; 3-hydroxyacyl-CoA dehydrogenase / enoyl-CoA hydratase / 3-hydroxybutyryl-CoA epimerase / enoyl-CoA isomerase: fadB.
(8) (3S)-3-Hydroxyadipyl-CoA <=> 3-Oxoadipyl-CoA. (3S)-3-Hydroxyadipyl-CoA + NAD+ <=> 3-Oxoadipyl-CoA + NADH + H+ (R06941, EC 1.1.1.157, 1.1.1.35). Catalysed by 3-hydroxybutyryl-CoA dehydrogenase: AN401_12600; 3-hydroxyacyl-CoA dehydrogenase / enoyl-CoA hydratase / 3-hydroxybutyryl-CoA epimerase: fadJ; 3-hydroxyacyl-CoA dehydrogenase / enoyl-CoA hydratase / 3-hydroxybutyryl-CoA epimerase / enoyl-CoA isomerase: fadB.
(9) 3-Oxoadipyl-CoA <=> Succinyl-CoA. Succinyl-CoA + Acetyl-CoA <=> CoA + 3-Oxoadipyl-CoA (R00829, EC 2.3.1.16). Catalysed by acetyl-CoA acyltransferase: fadA, AN401_09910.

Reaction sequence 77 (genes listed for only part of it)
(1) L-Lysine <=> 5-Aminopentanamide. Reaction R00449. No gene is listed for this step.
(2) 5-Aminopentanamide <=> 5-Aminopentanoate. Reaction R02273. No gene is listed for this step.
(3) 5-Aminopentanoate <=> 5-Oxopentanoate. 5-Aminopentanoate + 2-Oxoglutarate <=> 5-Oxopentanoate + L-Glutamate (R02274, EC 2.6.1.48). Catalysed by 4-aminobutyrate aminotransferase / (S)-3-amino-2-methylpropionate transaminase / 5-aminovalerate transaminase: AN401_14940.
(4) 5-Oxopentanoate <=> Glutarate. 5-Oxopentanoate + NAD+ + H2O <=> Glutarate + NADH + H+ (R02401, EC 1.2.1.20). Catalysed by succinate-semialdehyde dehydrogenase / glutarate-semialdehyde dehydrogenase: gabD (AN401_03955), gabD (AN401_14945).
(5) Glutarate + 2-Oxoglutarate <=> (S)-2-Hydroxyglutarate + Succinate. Glutarate + 2-Oxoglutarate + Oxygen <=> (S)-2-Hydroxyglutarate + Succinate + CO2 (R12216, EC 1.14.11.64). Catalysed by glutarate dioxygenase: AN401_01065.
(6) (S)-2-Hydroxyglutarate <=> 2-Oxoglutarate. (S)-2-Hydroxyglutarate + Quinone <=> 2-Oxoglutarate + Hydroquinone (R12217, EC 1.1.5.13). Catalysed by (S)-2-hydroxyglutarate dehydrogenase: AN401_01060.
(7) From the product of step 4: Glutarate <=> Glutaryl-CoA. Glutarate + Succinyl-CoA <=> Glutaryl-CoA + Succinate (R13035, EC 2.8.3.-). Catalysed by glutaryl-CoA transferase: AN401_17045.
(8) Glutaryl-CoA <=> Crotonoyl-CoA. Glutaryl-CoA + Electron-transferring flavoprotein <=> Crotonoyl-CoA + Reduced electron-transferring flavoprotein + CO2 (R02488, EC 1.3.8.6). Catalysed by glutaryl-CoA dehydrogenase: AN401_17050.
(9) Crotonoyl-CoA <=> (S)-3-Hydroxybutanoyl-CoA. Reaction R03026 (AN401_12610, fadJ, fadB), as in step 26 of reaction sequence 2.
(10) (S)-3-Hydroxybutanoyl-CoA <=> Acetoacetyl-CoA. Reaction R01975 (fadJ, fadB), as in step 27 of reaction sequence 2.
(11) Acetoacetyl-CoA <=> Acetyl-CoA. Reaction R00238 (AN401_11865, AN401_15760, fadA, AN401_09910), as in step 28 of reaction sequence 2.

Reaction sequence 78 (genes listed for only part of it)
(1) beta-D-Glucose 6-phosphate <=> D-Glucono-1,5-lactone 6-phosphate. Reaction R02736 or R10907. No gene is listed for this step.
(2) D-Glucono-1,5-lactone 6-phosphate <=> 6-Phospho-D-gluconate. D-Glucono-1,5-lactone 6-phosphate + H2O <=> 6-Phospho-D-gluconate (R02035, EC 3.1.1.31). Catalysed by 6-phosphogluconolactonase: AN401_07750.
(3) 6-Phospho-D-gluconate <=> D-Ribulose 5-phosphate. Reaction R01528 or R10221. No gene is listed for this step.
(4) D-Ribulose 5-phosphate <=> D-Xylulose 5-phosphate. Reaction R01529 (AN401_15445), as in step 4 of reaction sequence 43.
(5) From the product of step 3: D-Ribulose 5-phosphate <=> D-Ribose 5-phosphate. Reaction R01056 (AN401_06500, AN401_08050), as in step 5 of reaction sequence 43.
(6) D-Ribose 5-phosphate + D-Xylulose 5-phosphate <=> Sedoheptulose 7-phosphate + D-Glyceraldehyde 3-phosphate. Reaction R01641 (AN401_05245, AN401_08025, AN401_08065, AN401_08070), as in step 3 of reaction sequence 43.
(7) Sedoheptulose 7-phosphate + D-Glyceraldehyde 3-phosphate <=> D-Erythrose 4-phosphate + D-Fructose 6-phosphate. Reaction R08575 (AN401_05915, AN401_08020), as in step 2 of reaction sequence 43.
(8) D-Erythrose 4-phosphate + D-Xylulose 5-phosphate <=> D-Fructose 6-phosphate + D-Glyceraldehyde 3-phosphate. Reaction R01067 (AN401_05245, AN401_08025, AN401_08065, AN401_08070), as in step 1 of reaction sequence 43.
(9) D-Fructose 6-phosphate <=> alpha-D-Glucose 6-phosphate. Reaction R13199 (pgi), as in step 2 of reaction sequence 11.
(10) alpha-D-Glucose 6-phosphate <=> beta-D-Glucose 6-phosphate (R02739, EC 5.3.1.9). Catalysed by glucose-6-phosphate isomerase: pgi.

Reaction sequence 79 (genes listed for only part of it)
(1) D-Glyceraldehyde 3-phosphate + Pyruvate <=> 1-Deoxy-D-xylulose 5-phosphate. Pyruvate + D-Glyceraldehyde 3-phosphate <=> 1-Deoxy-D-xylulose 5-phosphate + CO2 (R05636, EC 2.2.1.7). Catalysed by 1-deoxy-D-xylulose-5-phosphate synthase: AN401_13865.
(2) 1-Deoxy-D-xylulose 5-phosphate <=> 2-C-Methyl-D-erythritol 4-phosphate. 2-C-Methyl-D-erythritol 4-phosphate + NADP+ <=> 1-Deoxy-D-xylulose 5-phosphate + NADPH + H+ (R05688, EC 1.1.1.267). Catalysed by 1-deoxy-D-xylulose-5-phosphate reductoisomerase: AN401_12840.
(3) 2-C-Methyl-D-erythritol 4-phosphate <=> 4-(Cytidine 5'-diphospho)-2-C-methyl-D-erythritol. 2-C-Methyl-D-erythritol 4-phosphate + CTP <=> 4-(Cytidine 5'-diphospho)-2-C-methyl-D-erythritol + Diphosphate (R05633, EC 2.7.7.60). Catalysed by 2-C-methyl-D-erythritol 4-phosphate cytidylyltransferase: AN401_15695.
(4) 4-(Cytidine 5'-diphospho)-2-C-methyl-D-erythritol <=> 2-Phospho-4-(cytidine 5'-diphospho)-2-C-methyl-D-erythritol. 4-(Cytidine 5'-diphospho)-2-C-methyl-D-erythritol + ATP <=> 2-Phospho-4-(cytidine 5'-diphospho)-2-C-methyl-D-erythritol + ADP (R05634, EC 2.7.1.148). Catalysed by 4-diphosphocytidyl-2-C-methyl-D-erythritol kinase: AN401_13505.
(5) 2-Phospho-4-(cytidine 5'-diphospho)-2-C-methyl-D-erythritol <=> 2-C-Methyl-D-erythritol 2,4-cyclodiphosphate. 2-Phospho-4-(cytidine 5'-diphospho)-2-C-methyl-D-erythritol <=> 2-C-Methyl-D-erythritol 2,4-cyclodiphosphate + CMP (R05637, EC 4.6.1.12). Catalysed by 2-C-methyl-D-erythritol 2,4-cyclodiphosphate synthase: ispF (AN401_15690).
(6) 2-C-Methyl-D-erythritol 2,4-cyclodiphosphate <=> 1-Hydroxy-2-methyl-2-butenyl 4-diphosphate. 2-C-Methyl-D-erythritol 2,4-cyclodiphosphate + 2 Reduced ferredoxin <=> 1-Hydroxy-2-methyl-2-butenyl 4-diphosphate + H2O + 2 Oxidized ferredoxin (R08689, EC 1.17.7.1). Catalysed by (E)-4-hydroxy-3-methylbut-2-enyl-diphosphate synthase: AN401_13085. Alternatively: 1-Hydroxy-2-methyl-2-butenyl 4-diphosphate + H2O + Oxidized flavodoxin <=> 2-C-Methyl-D-erythritol 2,4-cyclodiphosphate + Reduced flavodoxin (R10859, EC 1.17.7.3). Catalysed by (E)-4-hydroxy-3-methylbut-2-enyl-diphosphate synthase: AN401_13085.
(7) 1-Hydroxy-2-methyl-2-butenyl 4-diphosphate <=> Isopentenyl diphosphate. 1-Hydroxy-2-methyl-2-butenyl 4-diphosphate + 2 Reduced ferredoxin + 2 H+ <=> Isopentenyl diphosphate + 2 Oxidized ferredoxin + H2O (R05884, EC 1.17.7.4). Catalysed by 4-hydroxy-3-methylbut-2-en-1-yl diphosphate reductase: ispH (AN401_02760).
(8) Isopentenyl diphosphate <=> Dimethylallyl diphosphate. Reaction R01123. No gene is listed for this step.

Reaction sequence 80 (genes listed for only part of it)
(1) Malonyl-[acyl-carrier protein] <=> Malonyl-[acp] methyl ester. S-Adenosyl-L-methionine + Malonyl-[acyl-carrier protein] <=> S-Adenosyl-L-homocysteine + Malonyl-[acp] methyl ester (R09543, EC 2.1.1.197). Catalysed by malonyl-CoA O-methyltransferase: AN401_12460.
(2) Malonyl-[acp] methyl ester <=> 3-Ketoglutaryl-[acp] methyl ester. Malonyl-[acp] methyl ester + Malonyl-[acyl-carrier protein] <=> 3-Ketoglutaryl-[acp] methyl ester + CO2 + Acyl-carrier protein (R10115, EC 2.3.1.179, 2.3.1.41). Catalysed by 3-oxoacyl-[acyl-carrier-protein] synthase I: AN401_10925; 3-oxoacyl-[acyl-carrier-protein] synthase II: AN401_08925.
(3) 3-Ketoglutaryl-[acp] methyl ester <=> 3-Hydroxyglutaryl-[acp] methyl ester. 3-Ketoglutaryl-[acp] methyl ester + NADPH + H+ <=> 3-Hydroxyglutaryl-[acp] methyl ester + NADP+ (R10116, EC 1.1.1.100). Catalysed by 3-oxoacyl-[acyl-carrier protein] reductase: AN401_03150, fabG.
(4) 3-Hydroxyglutaryl-[acp] methyl ester <=> Enoylglutaryl-[acp] methyl ester. 3-Hydroxyglutaryl-[acp] methyl ester <=> Enoylglutaryl-[acp] methyl ester + H2O (R10117, EC 4.2.1.59). Catalysed by 3-hydroxyacyl-[acyl-carrier-protein] dehydratase: AN401_12815.
(5) Enoylglutaryl-[acp] methyl ester <=> Glutaryl-[acp] methyl ester. Reaction R10118. No gene is listed for this step.
(6) Glutaryl-[acp] methyl ester <=> 3-Ketopimeloyl-[acp] methyl ester. Glutaryl-[acp] methyl ester + Malonyl-[acyl-carrier protein] <=> 3-Ketopimeloyl-[acp] methyl ester + CO2 + Acyl-carrier protein (R10119, EC 2.3.1.179, 2.3.1.41). Catalysed by 3-oxoacyl-[acyl-carrier-protein] synthase I: AN401_10925; 3-oxoacyl-[acyl-carrier-protein] synthase II: AN401_08925.
(7) 3-Ketopimeloyl-[acp] methyl ester <=> 3-Hydroxypimeloyl-[acp] methyl ester. 3-Ketopimeloyl-[acp] methyl ester + NADPH + H+ <=> 3-Hydroxypimeloyl-[acp] methyl ester + NADP+ (R10120, EC 1.1.1.100). Catalysed by 3-oxoacyl-[acyl-carrier protein] reductase: AN401_03150, fabG.
(8) 3-Hydroxypimeloyl-[acp] methyl ester <=> Enoylpimeloyl-[acp] methyl ester. 3-Hydroxypimeloyl-[acp] methyl ester <=> Enoylpimeloyl-[acp] methyl ester + H2O (R10121, EC 4.2.1.59). Catalysed by 3-hydroxyacyl-[acyl-carrier-protein] dehydratase: AN401_12815.
(9) Enoylpimeloyl-[acp] methyl ester <=> Pimeloyl-[acyl-carrier protein] methyl ester. Reaction R10122. No gene is listed for this step.
(10) Pimeloyl-[acyl-carrier protein] methyl ester <=> Pimeloyl-[acyl-carrier protein]. Pimeloyl-[acyl-carrier protein] methyl ester + H2O <=> Pimeloyl-[acyl-carrier protein] + Methanol (R09725, EC 3.1.1.85). Catalysed by pimeloyl-[acyl-carrier protein] methyl ester esterase: AN401_18225.

Reaction sequence 81 (genes listed for only part of it)
(1) Glycine <=> L-Serine. Reaction R00945 (glyA), as in step 4 of reaction sequence 27.
(2) L-Serine <=> Hydroxypyruvate. L-Serine + Glyoxylate <=> Hydroxypyruvate + Glycine (R00588, EC 2.6.1.45). Catalysed by alanine-glyoxylate transaminase / serine-glyoxylate transaminase / serine-pyruvate transaminase: AN401_02935.
(3) Hydroxypyruvate <=> D-Glycerate. D-Glycerate + NAD+ <=> Hydroxypyruvate + NADH + H+ (R01388, EC 1.1.1.29, 1.1.1.81). Catalysed by glycerate dehydrogenase: AN401_03705; glyoxylate/hydroxypyruvate/2-ketogluconate reductase: AN401_00570.
(4) D-Glycerate <=> 2-Phospho-D-glycerate. D-Glycerate + ATP <=> 2-Phospho-D-glycerate + ADP (R08572, EC 2.7.1.165). Catalysed by glycerate 2-kinase: AN401_00390.
(5) 2-Phospho-D-glycerate <=> Phosphoenolpyruvate. Reaction R00658 (eno), as in step 9 of reaction sequence 11.
(6) Phosphoenolpyruvate <=> Oxaloacetate. Reaction R00345 (AN401_17855), as in step 3 of reaction sequence 75.
(7) Oxaloacetate <=> (S)-Malate. Reaction R00342 (AN401_15830), as in step 10 of reaction sequence 4.
(8) (S)-Malate <=> L-Malyl-CoA. Reaction R01256. No gene is listed for this step.
(9) L-Malyl-CoA <=> Glyoxylate. Reaction R00473. No gene is listed for this step.
(10) Glyoxylate <=> Glycine. Reaction R00588 (AN401_02935), as in step 2 of reaction sequence 81.

Reaction sequence 82 (genes listed for only part of it)
(1) Sulfur-carrier protein <=> Adenylyl-[sulfur-carrier protein]. Reaction R07459. No gene is listed for this step.
(2) Adenylyl-[sulfur-carrier protein] <=> Thiocarboxy-[sulfur-carrier protein]. [Enzyme]-S-sulfanylcysteine + Adenylyl-[sulfur-carrier protein] + Reduced acceptor <=> AMP + Thiocarboxy-[sulfur-carrier protein] + [Enzyme]-cysteine + Acceptor (R07461, EC 2.8.1.4). Catalysed by tRNA uracil 4-sulfurtransferase: AN401_13840.
(3) New starting compound: L-Tyrosine <=> Iminoglycine. L-Tyrosine + S-Adenosyl-L-methionine + Reduced acceptor <=> Iminoglycine + 4-Cresol + 5'-Deoxyadenosine + L-Methionine + Acceptor (R10246, EC 4.1.99.19). Catalysed by 2-iminoacetate synthase: thiH (AN401_00280).
(4) 1-Deoxy-D-xylulose 5-phosphate + Iminoglycine + Thiocarboxy-[sulfur-carrier protein] <=> 2-[(2R,5Z)-2-Carboxy-4-methylthiazol-5(2H)-ylidene]ethyl phosphate. 1-Deoxy-D-xylulose 5-phosphate + Iminoglycine + Thiocarboxy-[sulfur-carrier protein] <=> 2-[(2R,5Z)-2-Carboxy-4-methylthiazol-5(2H)-ylidene]ethyl phosphate + Sulfur-carrier protein + 2 H2O (R10247, EC 2.8.1.10). Catalysed by thiazole synthase: AN401_00275.
(5) 2-[(2R,5Z)-2-Carboxy-4-methylthiazol-5(2H)-ylidene]ethyl phosphate <=> 2-(2-Carboxy-4-methylthiazol-5-yl)ethyl phosphate. Reaction R09977. No gene is listed for this step.
(6) New starting compound: Aminoimidazole ribotide <=> 4-Amino-2-methyl-5-(phosphooxymethyl)pyrimidine. Aminoimidazole ribotide + S-Adenosyl-L-methionine <=> 4-Amino-2-methyl-5-(phosphooxymethyl)pyrimidine + 5'-Deoxyadenosine + L-Methionine + Formate + CO (R03472, EC 4.1.99.17). Catalysed by phosphomethylpyrimidine synthase: AN401_00255.
(7) 4-Amino-2-methyl-5-(phosphooxymethyl)pyrimidine <=> 4-Amino-5-hydroxymethyl-2-methylpyrimidine diphosphate. ATP + 4-Amino-2-methyl-5-(phosphooxymethyl)pyrimidine <=> ADP + 4-Amino-5-hydroxymethyl-2-methylpyrimidine diphosphate (R04509, EC 2.7.4.7). Catalysed by hydroxymethylpyrimidine/phosphomethylpyrimidine kinase: AN401_18730; hydroxymethylpyrimidine kinase / phosphomethylpyrimidine kinase / thiamine-phosphate diphosphorylase: AN401_00260.
(8) 4-Amino-5-hydroxymethyl-2-methylpyrimidine diphosphate + 2-(2-Carboxy-4-methylthiazol-5-yl)ethyl phosphate <=> Thiamin monophosphate. 4-Amino-5-hydroxymethyl-2-methylpyrimidine diphosphate + 2-(2-Carboxy-4-methylthiazol-5-yl)ethyl phosphate <=> Thiamin monophosphate + Diphosphate + CO2 (R10712, EC 2.5.1.3). Catalysed by hydroxymethylpyrimidine kinase / phosphomethylpyrimidine kinase / thiamine-phosphate diphosphorylase: AN401_00260.
(9) Thiamin monophosphate <=> Thiamin diphosphate. ATP + Thiamin monophosphate <=> ADP + Thiamin diphosphate (R00617, EC 2.7.4.16). Catalysed by thiamine-monophosphate kinase: AN401_04225.

Reaction sequence 83 (genes listed for only part of it)
(1) Cob(II)yrinate a,c diamide <=> Adenosyl cobyrinate a,c diamide. 2 ATP + 2 Cob(II)yrinate a,c diamide + [Reduced NADPH---hemoprotein reductase] <=> 2 Triphosphate + 2 Adenosyl cobyrinate a,c diamide + [Oxidized NADPH---hemoprotein reductase] (R12184, EC 2.5.1.17). Catalysed by cob(I)alamin adenosyltransferase: AN401_10450.
(2) Adenosyl cobyrinate a,c diamide <=> Adenosyl cobyrinate hexaamide. Adenosyl cobyrinate a,c diamide + 4 L-Glutamine + 4 ATP + 4 H2O <=> Adenosyl cobyrinate hexaamide + 4 L-Glutamate + 4 Orthophosphate + 4 ADP (R05225, EC 6.3.5.10). Catalysed by adenosylcobyric acid synthase: AN401_10455.
(3) Adenosyl cobyrinate hexaamide <=> Adenosyl cobinamide. ATP + Adenosyl cobyrinate hexaamide + (R)-1-Aminopropan-2-ol <=> ADP + Orthophosphate + Adenosyl cobinamide (R07302, EC 6.3.1.10). Catalysed by adenosylcobinamide-phosphate synthase: AN401_01470.
(4) Adenosyl cobinamide <=> Adenosyl cobinamide phosphate. Reaction R05221 or R06558. No gene is listed for this step.
  Alternative to steps 3-4: Adenosyl cobyrinate hexaamide <=> Adenosyl cobinamide phosphate. Adenosyl cobyrinate hexaamide + D-1-Aminopropan-2-ol O-phosphate + ATP <=> Adenosyl cobinamide phosphate + ADP + Orthophosphate (R06529, EC 6.3.1.10). Catalysed by adenosylcobinamide-phosphate synthase: AN401_01470.
(5) Adenosyl cobinamide phosphate <=> Adenosine-GDP-cobinamide. Reaction R05222. No gene is listed for this step.
(6) New starting compound: Dimethylbenzimidazole <=> N1-(5-Phospho-alpha-D-ribosyl)-5,6-dimethylbenzimidazole. Nicotinate D-ribonucleotide + Dimethylbenzimidazole <=> Nicotinate + N1-(5-Phospho-alpha-D-ribosyl)-5,6-dimethylbenzimidazole + H+ (R04148, EC 2.4.2.21). Catalysed by nicotinate-nucleotide--dimethylbenzimidazole phosphoribosyltransferase: AN401_12395.
(7) N1-(5-Phospho-alpha-D-ribosyl)-5,6-dimethylbenzimidazole <=> alpha-Ribazole. N1-(5-Phospho-alpha-D-ribosyl)-5,6-dimethylbenzimidazole + H2O <=> alpha-Ribazole + Orthophosphate (R04594, EC 3.1.3.73). Catalysed by alpha-ribazole phosphatase: AN401_12405.
(8) Adenosine-GDP-cobinamide + alpha-Ribazole <=> Cobamide coenzyme. Cobamide coenzyme + GMP <=> Adenosine-GDP-cobinamide + alpha-Ribazole (R05223, EC 2.7.8.26). Catalysed by adenosylcobinamide-GDP ribazoletransferase: AN401_12400.

Reaction sequence 84
(1) Nitrate <=> Nitrite. Reaction R00798 (AN401_02065, AN401_11350, AN401_11335), as in step 1 of reaction sequence 65.
  Alternative to step 1: Nitrate <=> Nitrite. Reaction R03071 (AN401_11350), as in step 1 of reaction sequence 65.
(2) Nitrite <=> Nitric oxide. Nitric oxide + H2O + Ferricytochrome c <=> Nitrite + Ferrocytochrome c + H+ (R00783, EC 1.7.2.1). Catalysed by nitrite reductase (NO-forming): AN401_05960. Alternatively: Nitric oxide + H2O + Oxidized azurin <=> Nitrite + Reduced azurin + H+ (R00785, EC 1.7.2.1). Catalysed by nitrite reductase (NO-forming): AN401_05960.
(3) Nitric oxide <=> Nitrous oxide. 2 Nitric oxide + 2 Ferrocytochrome c + 2 H+ <=> Nitrous oxide + 2 Ferricytochrome c + H2O (R00294, EC 1.7.2.5). Catalysed by nitric oxide reductase subunit B: AN401_17215.
(4) Nitrous oxide <=> Nitrogen. Nitrogen + 2 Ferricytochrome c + H2O <=> Nitrous oxide + 2 Ferrocytochrome c + 2 H+ (R02804, EC 1.7.2.4). Catalysed by nitrous-oxide reductase: AN401_17685.

Reaction sequence 85 (genes listed for only part of it)
(1) L-Tryptophan <=> L-Formylkynurenine. L-Tryptophan + Oxygen <=> L-Formylkynurenine (R00678, EC 1.13.11.11). Catalysed by tryptophan 2,3-dioxygenase: AN401_14530.
(2) L-Formylkynurenine <=> L-Kynurenine. L-Formylkynurenine + H2O <=> Formate + L-Kynurenine (R01959, EC 3.5.1.9). Catalysed by arylformamidase: AN401_14525.
(3) L-Kynurenine <=> 3-Hydroxy-L-kynurenine. Reaction R01960. No gene is listed for this step.
(4) 3-Hydroxy-L-kynurenine <=> 3-Hydroxyanthranilate. 3-Hydroxy-L-kynurenine + H2O <=> 3-Hydroxyanthranilate + L-Alanine (R02668, EC 3.7.1.3). Catalysed by kynureninase: AN401_14520.
(5) 3-Hydroxyanthranilate <=> 2-Amino-3-carboxymuconate semialdehyde. Reaction R02665. No gene is listed for this step.
(6) 2-Amino-3-carboxymuconate semialdehyde <=> Quinolinate. Quinolinate + H2O <=> 2-Amino-3-carboxymuconate semialdehyde (R04293). Non-enzymatic.
(7) Quinolinate <=> Nicotinate D-ribonucleotide. Reaction R03348 (AN401_15950), as in step 3 of reaction sequence 24.
(8) Nicotinate D-ribonucleotide <=> Deamino-NAD+. Reaction R03005 (AN401_13610), as in step 4 of reaction sequence 24.
(9) Deamino-NAD+ <=> NAD+. Reaction R00257 (AN401_02785), as in step 5 of reaction sequence 24.

Reaction sequence 86 (genes listed for only part of it)
(1) Xanthine <=> Urate. Reaction R02103 (AN401_01730, AN401_01735), as in step 7 of reaction sequence 34.
(2) Urate <=> 5-Hydroxyisourate. Reaction R02106 or R09514. No gene is listed for this step.
(3) 5-Hydroxyisourate <=> 5-Hydroxy-2-oxo-4-ureido-2,5-dihydro-1H-imidazole-5-carboxylate. 5-Hydroxyisourate + H2O <=> 5-Hydroxy-2-oxo-4-ureido-2,5-dihydro-1H-imidazole-5-carboxylate (R06601, EC 3.5.2.17). Catalysed by 5-hydroxyisourate hydrolase: AN401_01850.
(4) 5-Hydroxy-2-oxo-4-ureido-2,5-dihydro-1H-imidazole-5-carboxylate <=> (S)-Allantoin. 5-Hydroxy-2-oxo-4-ureido-2,5-dihydro-1H-imidazole-5-carboxylate <=> (S)-Allantoin + CO2 (R06604, EC 4.1.1.97). Catalysed by 2-oxo-4-hydroxy-4-carboxy-5-ureidoimidazoline decarboxylase: AN401_01860.
(5) (S)-Allantoin <=> Allantoate. (S)-Allantoin + H2O <=> Allantoate (R02425, EC 3.5.2.5). Catalysed by allantoinase: AN401_01855.
(6) Allantoate <=> Urea. Reaction R02422. No gene is listed for this step.

Reaction sequence 87 (genes listed for only part of it)
(1) D-Gluconic acid <=> 2-Dehydro-3-deoxy-D-gluconate. Reaction R01538. No gene is listed for this step.
(2) 2-Dehydro-3-deoxy-D-gluconate <=> 2-Dehydro-3-deoxy-6-phospho-D-gluconate. ATP + 2-Dehydro-3-deoxy-D-gluconate <=> ADP + 2-Dehydro-3-deoxy-6-phospho-D-gluconate (R01541, EC 2.7.1.45). Catalysed by 2-dehydro-3-deoxygluconokinase: AN401_00575.
(3) 2-Dehydro-3-deoxy-6-phospho-D-gluconate <=> D-Glyceraldehyde 3-phosphate + Pyruvate (R05605, EC 4.1.2.14). Catalysed by 2-dehydro-3-deoxyphosphogluconate aldolase / (4S)-4-hydroxy-2-oxoglutarate aldolase: AN401_00555, AN401_15815.
(4) D-Glyceraldehyde 3-phosphate <=> 3-Phospho-D-glyceroyl phosphate. Reaction R01061 (AN401_05065, AN401_05075), as in step 6 of reaction sequence 11.
(5) 3-Phospho-D-glyceroyl phosphate <=> 3-Phospho-D-glycerate. Reaction R01512 (AN401_06355), as in step 7 of reaction sequence 11.

Reaction sequence 88 (genes listed for only part of it)
(1) L-Arginine <=> N2-Succinyl-L-arginine. Succinyl-CoA + L-Arginine <=> CoA + N2-Succinyl-L-arginine (R00832, EC 2.3.1.109). Catalysed by arginine N-succinyltransferase: AN401_15020.
(2) N2-Succinyl-L-arginine <=> N2-Succinyl-L-ornithine. N2-Succinyl-L-arginine + 2 H2O <=> N2-Succinyl-L-ornithine + CO2 + 2 Ammonia (R04189, EC 3.5.3.23). Catalysed by succinylarginine dihydrolase: AN401_11425.
(3) N2-Succinyl-L-ornithine <=> N-Succinyl-L-glutamate 5-semialdehyde. Reaction R04217. No gene is listed for this step.
(4) N-Succinyl-L-glutamate 5-semialdehyde <=> N-Succinyl-L-glutamate. N-Succinyl-L-glutamate 5-semialdehyde + NAD+ + H2O <=> N-Succinyl-L-glutamate + NADH + H+ (R05049, EC 1.2.1.71). Catalysed by succinylglutamic semialdehyde dehydrogenase: astD (AN401_15015).
(5) N-Succinyl-L-glutamate <=> L-Glutamate. N-Succinyl-L-glutamate + H2O <=> L-Glutamate + Succinate (R00411, EC 3.5.1.96). Catalysed by succinylglutamate desuccinylase: AN401_11485.

Reaction sequence 89 (genes listed for only part of it)
(1) L-Glutamate <=> 4-Aminobutanoate. Reaction R00261. No gene is listed for this step.
(2) 4-Aminobutanoate <=> Succinate semialdehyde. 4-Aminobutanoate + 2-Oxoglutarate <=> Succinate semialdehyde + L-Glutamate (R01648, EC 2.6.1.19). Catalysed by 4-aminobutyrate aminotransferase / (S)-3-amino-2-methylpropionate transaminase / 5-aminovalerate transaminase: AN401_14940.
(3) Succinate semialdehyde <=> Succinate. Succinate semialdehyde + NAD+ + H2O <=> Succinate + NADH + H+ (R00713, EC 1.2.1.16, 1.2.1.24). Catalysed by succinate-semialdehyde dehydrogenase / glutarate-semialdehyde dehydrogenase: gabD; succinate-semialdehyde dehydrogenase: AN401_01825. Alternatively: Succinate semialdehyde + NADP+ + H2O <=> Succinate + NADPH + H+ (R00714, EC 1.2.1.16, 1.2.1.79). Catalysed by succinate-semialdehyde dehydrogenase / glutarate-semialdehyde dehydrogenase: gabD; succinate-semialdehyde dehydrogenase: AN401_01825.

Reaction sequence 90 (genes listed for only part of it)
(1) Tetrahydrofolate <=> 5,10-Methylenetetrahydrofolate. Reaction R00945 (glyA), as in step 4 of reaction sequence 27.
(2) 5,10-Methylenetetrahydrofolate <=> 5,10-Methenyltetrahydrofolate. 5,10-Methylenetetrahydrofolate + NADP+ <=> 5,10-Methenyltetrahydrofolate + NADPH (R01220, EC 1.5.1.5). Catalysed by methylenetetrahydrofolate dehydrogenase (NADP+) / methenyltetrahydrofolate cyclohydrolase: AN401_06885.
(3) 5,10-Methenyltetrahydrofolate <=> 10-Formyltetrahydrofolate. 5,10-Methenyltetrahydrofolate + H2O <=> 10-Formyltetrahydrofolate + H+ (R01655, EC 3.5.4.9). Catalysed by methylenetetrahydrofolate dehydrogenase (NADP+) / methenyltetrahydrofolate cyclohydrolase: AN401_06885.
(4) 10-Formyltetrahydrofolate <=> Tetrahydrofolate. Reaction R00943. No gene is listed for this step.

This pathway is Metabolic pathways - Zobellella denitrificans.
KEGG pathway zdf01100
